One subsystem of Lactobacillus murinus strain UBA3411 (Tjmoutinho/Lactobacillus), a genome-scale metabolic model of Ligilactobacillus murinus: 7 reactions and 8 genes.
The model file names no subsystems; reactions are grouped by the subsystem or pathway that their identifiers have in BiGG, VMH, KEGG or MetaCyc, so a group may be only a fragment of its pathway.

1. (R)-Lactate:ferricytochrome-c 2-oxidoreductase, EC 1.1.2.4
   2 Cytochrome c3+ + D-Lactate ⇌ Pyruvate + 2 H+ + 2 Cytochrome c2+  (cytosol)
   Genes: 1622_._17_._peg_._1260

2. (R)-Lactate:NAD+ oxidoreductase, EC 1.1.1.28
   NAD + D-Lactate ⇌ NADH + Pyruvate + H+  (cytosol)
   Genes: 1622_._17_._peg_._1260 or 1622_._17_._peg_._1260

3. (S)-Lactate:ferricytochrome-c 2-oxidoreductase, EC 1.1.2.3
   2 Cytochrome c3+ + L-Lactate ⇌ Pyruvate + 2 H+ + 2 Cytochrome c2+  (cytosol)
   Genes: 1622_._17_._peg_._1395 or 1622_._17_._peg_._73

4. Acetyl-CoA:formate C-acetyltransferase, EC 2.3.1.54
   Acetyl-CoA + Formate ⇌ CoA + Pyruvate  (cytosol)
   Genes: 1622_._17_._peg_._1362 or 1622_._17_._peg_._1361

5. oxaloacetate carboxy-lyase (pyruvate-forming), EC 1.1.1.38, 1.1.1.40, 4.1.1.112
   Oxaloacetate + H+ → CO2 + Pyruvate  (cytosol)
   Genes: 1622_._17_._peg_._339

6. (S)-malate:NAD+ oxidoreductase (decarboxylating), EC 1.1.1.38, 1.1.1.39
   NAD + L-Malate → NADH + CO2 + Pyruvate  (cytosol)
   Genes: 1622_._17_._peg_._1273

7. (S)-lactate acetaldehyde-lyase (formate-forming), EC 4.1.2.36
   L-Lactate ⇌ Formate + Acetaldehyde  (cytosol)
   Genes: 1622_._17_._peg_._805

Subsystem: Pyruvate metabolism